One subsystem of 1217704.0 (lanl/friendlyNets), a genome-scale metabolic model of Acinetobacter sp. NIPH 284: 95 reactions and 102 genes.
The model file names no subsystems; reactions are grouped by the subsystem or pathway that their identifiers have in BiGG, VMH, KEGG or MetaCyc, so a group may be only a fragment of its pathway.

- H+ [extracellular space] + Fumarate [extracellular space] <=> Fumarate [cytosol] + H+ [cytosol]. Transport of dicarboxylates, extracellular (EC 2.A.56.-.-), encoded by ENW79269.1.
- Nitrite [extracellular space] + H+ [extracellular space] <=> Nitrite [cytosol] + H+ [cytosol]. nitrite transport in via proton symport, reversible, encoded by ENW80442.1 or ENW82143.1.
- 2 H+ [cytosol] + Nitrate [cytosol] + Menaquinol 8 [cytosol] <=> H2O [cytosol] + 2 H+ [extracellular space] + Nitrite [cytosol] + Menaquinone 8 [cytosol]. Nitrate reductase (Menaquinol-8) (periplasm), encoded by ENW82140.1 or ENW82141.1 or ENW82142.1.
- Cytochrome-C-red [cytosol] + 3 H+ [extracellular space] + Nitrate [cytosol] <=> Cytochrome-C-ox [cytosol] + H2O [cytosol] + Nitrite [cytosol]. Nitrate reductase cytochrome-c type (2 protons translocated), encoded by ENW82140.1 or ENW82141.1 or ENW82142.1.
- H2 [cytosol] + Ubiquinone-8 [cytosol] + 2 H+ [cytosol] => Ubiquinol-8 [cytosol] + 2 H+ [extracellular space]. hydrogenase (ubiquinone-8: 2 protons) (periplasm) (EC 1.18.99.1), encoded by ENW82331.1.
- Succinate [extracellular space] + H+ [extracellular space] <=> Succinate [cytosol] + H+ [cytosol]. Transport of succinate, extracellular (EC 2.A.56.-.-), encoded by ENW79269.1.
- L-methionine R-oxide [extracellular space] + H2O [cytosol] + ATP [cytosol] => L-methionine R-oxide [cytosol] + ADP [cytosol] + Phosphate [cytosol] + H+ [cytosol]. L-methionine R-oxide transport via ABC system, encoded by ENW80427.1 and ENW80425.1.
- Pb [cytosol] + H2O [cytosol] + ATP [cytosol] => Pb [extracellular space] + ADP [cytosol] + Phosphate [cytosol] + H+ [cytosol]. Lead (Pb+2) ABC transporter, encoded by ENW83922.1 or ENW83083.1.
- Glycine [extracellular space] + H+ [extracellular space] <=> Glycine [cytosol] + H+ [cytosol]. glycine transport in/out via proton symport (EC 2.A.3.1.-), encoded by ENW78816.1 or ENW80402.1.
- PPi [cytosol] + H+ [cytosol] => PPi [extracellular space] + H+ [extracellular space]. phosphate ABC transporter permease protein, encoded by ENW80024.1 or ENW80354.1.
- Putrescine [extracellular space] + H+ [extracellular space] => Putrescine [cytosol] + H+ [cytosol]. Transport of putrescine, extracellular, encoded by ENW80110.1.
- L-Proline [extracellular space] + Na+ [extracellular space] <=> L-Proline [cytosol] + Na+ [cytosol]. Na+/Proline-L symporter, encoded by ENW82611.1.
- Cd2+ [cytosol] + H2O [cytosol] + ATP [cytosol] => Cd2+ [extracellular space] + ADP [cytosol] + Phosphate [cytosol] + H+ [cytosol]. Cadmium-translocating P-type ATPase (EC 3.6.3.3, 3.6.3.46, 3.A.3.-.-), encoded by ENW83922.1 or ENW83083.1.
- H+ [extracellular space] + K+ [extracellular space] + Cd2+ [cytosol] <=> H+ [cytosol] + K+ [cytosol] + Cd2+ [extracellular space]. cadminum transport out via antiport, encoded by ENW82979.1 or ENW84016.1 or ENW84691.1.
- Inosine [extracellular space] + H+ [extracellular space] <=> Inosine [cytosol] + H+ [cytosol]. INSt2r, encoded by ENW82151.1.
- L-Glutamate [extracellular space] + Na+ [extracellular space] <=> L-Glutamate [cytosol] + Na+ [cytosol]. Na+/glutamate symport, encoded by ENW84935.1 or ENW80184.1.
- L-Glutamate [extracellular space] + H+ [extracellular space] <=> L-Glutamate [cytosol] + H+ [cytosol]. GLUt2, encoded by ENW84935.1.
- D-Glucose [cytosol] + Ubiquinone-8 [extracellular space] + H2O [cytosol] => GLCN [cytosol] + Ubiquinol-8 [extracellular space] + H+ [cytosol]. Glucose dehydrogenase (ubiquinone-8 as acceptor) (periplasm), encoded by ENW80234.1.
- Urea [extracellular space] + H2O [cytosol] + ATP [cytosol] => Urea [cytosol] + ADP [cytosol] + Phosphate [cytosol] + H+ [cytosol]. Urea-ABC transport, encoded by ENW84531.1 or ENW84534.1 or ENW84533.1 or ENW84535.1 or ENW84532.1.
- Cytidine [extracellular space] + H+ [extracellular space] <=> Cytidine [cytosol] + H+ [cytosol]. Transport of cytidine, extracellular, encoded by ENW82151.1.
- NADH [cytosol] + NADP [cytosol] + 2 H+ [extracellular space] <=> NAD [cytosol] + NADPH [cytosol] + 2 H+ [cytosol]. NAD(P) transhydrogenase (periplasm) (EC 1.6.1.1), encoded by ENW78502.1 or ENW78501.1 or ENW82579.1 or ENW78500.1.
- Thymidine [extracellular space] + H+ [extracellular space] <=> Thymidine [cytosol] + H+ [cytosol]. Transport of thymidine, extracellular, encoded by ENW82151.1.
- Cys-Gly [extracellular space] + H2O [cytosol] + ATP [cytosol] => Cys-Gly [cytosol] + ADP [cytosol] + Phosphate [cytosol] + H+ [cytosol]. oligopeptide-transporting ATPase (EC 3.6.3.23, 3.A.1.5.-), encoded by ENW84174.1 or ENW84173.1 or ENW84176.1 or ENW84171.1 or ENW84169.1.
- NH3 [extracellular space] <=> NH3 [cytosol]. Ammonia transport via diffusion, encoded by ENW78504.1 or ENW80136.1 or ENW79404.1.
- Ni2+ [extracellular space] + H2O [cytosol] + ATP [cytosol] => Ni2+ [cytosol] + ADP [cytosol] + Phosphate [cytosol] + H+ [cytosol]. nickel transport via ABC system (EC 3.6.3.24, 7.2.2.i), encoded by ENW83900.1.
- hexanesulfonate [extracellular space] + H2O [cytosol] + ATP [cytosol] => hexanesulfonate [cytosol] + ADP [cytosol] + Phosphate [cytosol] + H+ [cytosol]. hexanesulfonate transport via ABC system, encoded by ENW78877.1 or ENW78878.1 or ENW78875.1.
- K+ [extracellular space] + H+ [extracellular space] <=> K+ [cytosol] + H+ [cytosol]. potassium irreversible transport via proton symporter (EC 2.A.37.-.-), encoded by ENW84433.1.
- Phosphate [extracellular space] + H2O [cytosol] + ATP [cytosol] => ADP [cytosol] + 2 Phosphate [cytosol] + H+ [cytosol]. phosphate-transporting ATPase (EC 3.6.3.27, 3.A.1.7.-, 7.3.2.1), encoded by ENW83954.1 or ENW83953.1 or ENW83951.1 or ENW83952.1.
- L-Methionine [extracellular space] + H2O [cytosol] + ATP [cytosol] => ADP [cytosol] + Phosphate [cytosol] + L-Methionine [cytosol] + H+ [cytosol]. nonpolar-amino-acid-transporting ATPase (EC 3.6.3.22), encoded by ENW80426.1 or (ENW80427.1 and ENW80425.1).
- 0.5 O2 [cytosol] + 2.5 H+ [cytosol] + Ubiquinol-8 [cytosol] => H2O [cytosol] + 2.5 H+ [extracellular space] + Ubiquinone-8 [cytosol]. cytochrome oxidase bo3 (ubiquinol-8: 2.5 protons), encoded by ENW81610.1 or ENW81613.1 or ENW81612.1 or ENW80095.1 or ENW81611.1 or (ENW82330.1 and ENW82331.1).
- Deoxyadenosine [extracellular space] + H+ [extracellular space] <=> Deoxyadenosine [cytosol] + H+ [cytosol]. Transport of deoxyadenosine, extracellular, encoded by ENW82151.1.
- Uridine [extracellular space] + H+ [extracellular space] <=> H+ [cytosol] + Uridine [cytosol]. Uridine permease, encoded by ENW82151.1.
- Palmitate [extracellular space] + H+ [extracellular space] <=> H+ [cytosol] + Palmitate [cytosol]. Hexadecanoate transport via proton symport, encoded by ENW83325.1.
- ethanesulfonate [extracellular space] + H2O [cytosol] + ATP [cytosol] => ethanesulfonate [cytosol] + ADP [cytosol] + Phosphate [cytosol] + H+ [cytosol]. ethanesulfonate transport via ABC system, encoded by ENW78877.1 or ENW78878.1 or ENW78875.1.
- D-Serine [extracellular space] + H+ [extracellular space] <=> D-Serine [cytosol] + H+ [cytosol]. D-serine transport via proton symport (EC 2.A.3.1.-), encoded by ENW78816.1 or ENW80402.1.
- L-Serine [extracellular space] + H+ [extracellular space] <=> L-Serine [cytosol] + H+ [cytosol]. SERt2 (EC 2.A.42.-.-), encoded by ENW78816.1 or ENW80402.1.
- D-Methionine [extracellular space] + H2O [cytosol] + ATP [cytosol] => D-Methionine [cytosol] + ADP [cytosol] + Phosphate [cytosol] + H+ [cytosol]. D-methionine transport via ABC system (EC 7.4.2.j), encoded by ENW80427.1 and ENW80425.1.
- L-Aspartate [extracellular space] + H+ [extracellular space] <=> L-Aspartate [cytosol] + H+ [cytosol]. Aspartate-H+ symport, encoded by ENW84935.1.
- L-Alanine [extracellular space] + H+ [extracellular space] <=> L-Alanine [cytosol] + H+ [cytosol]. L-alanine transport in via proton symport, encoded by ENW80183.1 or ENW80182.1.
- L-Alanine [extracellular space] + Na+ [extracellular space] <=> L-Alanine [cytosol] + Na+ [cytosol]. Alanine-Sodium symporter, encoded by ENW80183.1 or ENW80182.1.
- XAN [extracellular space] + H+ [extracellular space] <=> XAN [cytosol] + H+ [cytosol]. Xanthine ion-coupled transport (EC 2.A.40.-.-), encoded by ENW80222.1.
- NADH [cytosol] + 4.5 H+ [cytosol] + Ubiquinone-8 [cytosol] <=> NAD [cytosol] + 3.5 H+ [extracellular space] + Ubiquinol-8 [cytosol]. NADH dehydrogenase (ubiquinone-8 & 3.5 protons) (EC 1.6.5.3), encoded by ENW83396.1 and ENW83387.1 and ENW83398.1 and ENW83392.1 and ENW83396.1 and ENW83394.1 and ENW83397.1 and ENW83390.1 and ENW83389.1 and ENW83386.1 and ENW83391.1 and ENW83395.1 and ENW83388.1 and ENW83393.1.
- Allantoin [extracellular space] + H+ [extracellular space] <=> Allantoin [cytosol] + H+ [cytosol]. allantoin transport in via proton symport, encoded by ENW79978.1.
- D-Alanine [extracellular space] + H+ [extracellular space] <=> H+ [cytosol] + D-Alanine [cytosol]. D-alanine transport via proton symport (EC 2.A.3.1.-), encoded by ENW78816.1 or ENW80402.1 or ENW80183.1 or ENW80182.1 or ENW78816.1 or ENW80402.1.
- Cytosine [extracellular space] + H+ [extracellular space] <=> Cytosine [cytosol] + H+ [cytosol]. cytosine transport in via proton symport, encoded by ENW79978.1.
- H2O [cytosol] + ATP [cytosol] + K+ [extracellular space] => ADP [cytosol] + Phosphate [cytosol] + H+ [cytosol] + K+ [cytosol]. K(+)-importing ATPase (EC 3.6.3.10, 3.6.3.12, 7.2.2.d), encoded by ENW80037.1 or ENW80162.1 or ENW80160.1 or ENW80035.1 or ENW80161.1 or ENW80036.1.
- Thiamin [extracellular space] + H+ [extracellular space] <=> Thiamin [cytosol] + H+ [cytosol]. Thiamine transporter, encoded by ENW79978.1.
- Fe2+ [cytosol] <=> Fe2+ [extracellular space]. iron (II) transport via diffusion (extracellular to periplasm), encoded by ENW79380.1 or ENW82981.1.
- Isethionate [extracellular space] + H2O [cytosol] + ATP [cytosol] => Isethionate [cytosol] + ADP [cytosol] + Phosphate [cytosol] + H+ [cytosol]. Isethionate transport via ABC system, encoded by ENW78877.1 or ENW78878.1 or ENW78875.1.
- butanesulfonate [extracellular space] + H2O [cytosol] + ATP [cytosol] => ADP [cytosol] + Phosphate [cytosol] + H+ [cytosol] + butanesulfonate [cytosol]. butanesulfonate transport via ABC system, encoded by ENW78877.1 or ENW78878.1 or ENW78875.1.
- Phosphate [cytosol] + H+ [cytosol] => Phosphate [extracellular space] + H+ [extracellular space]. Inorganic phosphate transporter (EC 2.A.20.-.-), encoded by ENW80024.1 or ENW80354.1.
- L-Tryptophan [extracellular space] + H+ [extracellular space] <=> L-Tryptophan [cytosol] + H+ [cytosol]. L-tryptophan transport in via proton symport (EC 2.A.3.1.-), encoded by ENW80151.1.
- Sulfate [extracellular space] + H2O [cytosol] + ATP [cytosol] => ADP [cytosol] + Phosphate [cytosol] + Sulfate [cytosol] + H+ [cytosol]. sulfate-transporting ATPase (EC 3.6.3.25), encoded by ENW80464.1 and ENW80465.1 and ENW80466.1 and (ENW80462.1 or ENW84683.1).
- Myristic acid [extracellular space] + H+ [extracellular space] <=> H+ [cytosol] + Myristic acid [cytosol]. Tetradecanoate transport via proton symport, encoded by ENW83325.1.
- Co2+ [cytosol] <=> Co2+ [extracellular space]. cobalt (Co+2) transport via diffusion (extracellular to periplasm), encoded by ENW84943.1 or ENW79268.1.
- Guanosine [extracellular space] + H+ [extracellular space] <=> H+ [cytosol] + Guanosine [cytosol]. Guanosine ion-coupled transport, encoded by ENW82151.1.
- L-Methionine S-oxide [extracellular space] + H2O [cytosol] + ATP [cytosol] => ADP [cytosol] + Phosphate [cytosol] + H+ [cytosol] + L-Methionine S-oxide [cytosol]. L-methionine S-oxide transport via ABC system, encoded by ENW80427.1 and ENW80425.1.
- Hg2+ [cytosol] + H2O [cytosol] + ATP [cytosol] => Hg2+ [extracellular space] + ADP [cytosol] + Phosphate [cytosol] + H+ [cytosol]. Mercury (Hg+2) ABC transporter (periplasm), encoded by ENW83922.1 or ENW83083.1.
- D-Malate [extracellular space] + H+ [extracellular space] <=> D-Malate [cytosol] + H+ [cytosol]. D-malate transport in via proton symport, encoded by ENW79269.1.
- Nitrate [extracellular space] + H+ [extracellular space] <=> H+ [cytosol] + Nitrate [cytosol]. nitrate transport in via proton symport, encoded by ENW80442.1 or ENW82143.1.
- 2 H+ [cytosol] + Nitrate [cytosol] + Ubiquinol-8 [cytosol] => H2O [cytosol] + 2 H+ [extracellular space] + Nitrite [cytosol] + Ubiquinone-8 [cytosol]. Nitrate reductase (Ubiquinol-8) (periplasm) (EC 1.7.99.4), encoded by ENW82140.1.
- Phosphate [extracellular space] + 3 Na+ [extracellular space] <=> Phosphate [cytosol] + 3 Na+ [cytosol]. phosphate transport in/out via three Na+ symporter (EC 2.A.58.-.-), encoded by ENW78528.1.
- 0.5 O2 [cytosol] + 2 H+ [cytosol] + Menaquinol 8 [cytosol] => H2O [cytosol] + 2 H+ [extracellular space] + Menaquinone 8 [cytosol]. cytochrome oxidase bd (menaquinol-8: 2 protons) (periplasm), encoded by ENW82330.1 or ENW80095.1 or ENW81613.1 or ENW81611.1 or ENW82331.1 or ENW81610.1 or ENW81612.1.
- Sulfoacetate [extracellular space] + H2O [cytosol] + ATP [cytosol] => ADP [cytosol] + Phosphate [cytosol] + H+ [cytosol] + Sulfoacetate [cytosol]. sulfoacetate transport via ABC system, encoded by ENW78877.1 or ENW78878.1 or ENW78875.1.
- H2S2O3 [extracellular space] + H2O [cytosol] + ATP [cytosol] => ADP [cytosol] + Phosphate [cytosol] + H+ [cytosol] + H2S2O3 [cytosol]. thiosulfate transport via ABC system (EC 3.6.3.25, 7.3.2.d), encoded by ENW80462.1 or ENW84683.1 or ENW80466.1.
- L-Tyrosine [extracellular space] + H+ [extracellular space] <=> H+ [cytosol] + L-Tyrosine [cytosol]. TYRt6 (EC 2.A.3.1.-), encoded by ENW80151.1.
- H+ [extracellular space] + K+ [cytosol] <=> H+ [cytosol] + K+ [extracellular space]. potassium transport out via proton antiport (EC 2.A.37.-.-), encoded by ENW79264.1.
- Choline [extracellular space] + H+ [extracellular space] <=> H+ [cytosol] + Choline [cytosol]. choline transport via proton symport (periplasm), encoded by ENW85390.1.
- methanesulfonate [extracellular space] + H2O [cytosol] + ATP [cytosol] => ADP [cytosol] + Phosphate [cytosol] + H+ [cytosol] + methanesulfonate [cytosol]. methanesulfonate transport via ABC system, encoded by ENW78877.1 or ENW78878.1 or ENW78875.1.
- Uracil [extracellular space] + H+ [extracellular space] <=> H+ [cytosol] + Uracil [cytosol]. Uracil permease (EC 2.A.40.-.-), encoded by ENW84228.1 or ENW79978.1.
- ocdca [extracellular space] + H+ [extracellular space] <=> H+ [cytosol] + ocdca [cytosol]. Octadecanoate transport via proton symport, encoded by ENW83325.1.
- K+ [extracellular space] <=> K+ [cytosol]. Potassium uptake (EC 1.A.1.-.-), encoded by ENW78553.1.
- Thymine [extracellular space] + H+ [extracellular space] <=> Thymine [cytosol] + H+ [cytosol]. thymine transport in/out via proton symport, encoded by ENW84228.1.
- L-Phenylalanine [extracellular space] + H+ [extracellular space] <=> L-Phenylalanine [cytosol] + H+ [cytosol]. PHEt6 (EC 2.A.3.1.-), encoded by ENW80151.1.
- Adenine [extracellular space] + H+ [extracellular space] <=> H+ [cytosol] + Adenine [cytosol]. adenine transport in via proton symport, encoded by ENW82151.1.
- Ala-Ala [extracellular space] + H2O [cytosol] + ATP [cytosol] => ADP [cytosol] + Phosphate [cytosol] + H+ [cytosol] + Ala-Ala [cytosol]. D-alanyl-D-alanine (DalaDala) transport via ABC system (periplasm) (EC 3.6.3.23), encoded by ENW84174.1 or ENW84173.1 or ENW84176.1 or ENW84171.1 or ENW84169.1.
- H2O [cytosol] => H2O [extracellular space]. H2Ot5, no gene assigned.
- fe3 [extracellular space] + H2O [cytosol] + ATP [cytosol] => ADP [cytosol] + Phosphate [cytosol] + H+ [cytosol] + fe3 [cytosol]. ATP phosphohydrolase (ferric-ion-transporting) (EC 3.6.3.30, 7.2.2.e), no gene assigned.
- O2 [extracellular space] <=> O2 [cytosol]. O2 transport via diffusion, no gene assigned.
- Methanol [extracellular space] <=> Methanol [cytosol]. Methanol diffusion, no gene assigned.
- CO2 [extracellular space] <=> CO2 [cytosol]. CO2 transporter via diffusion, no gene assigned.
- H+ [extracellular space] + Glycogen [extracellular space] => Glycogen [cytosol] + H+ [cytosol]. Glycogen transport via proton symport, no gene assigned.
- Ca2+ [extracellular space] + H+ [cytosol] => Ca2+ [cytosol] + H+ [extracellular space]. calcium transport in/out via proton antiporter (EC 2.A.19.-.-), no gene assigned.
- Mn2+ [extracellular space] + H+ [extracellular space] => Mn2+ [cytosol] + H+ [cytosol]. manganese transport in via proton symport (EC 2.A.55.-.-), no gene assigned.
- H2O [cytosol] + ATP [cytosol] + BIOT [extracellular space] => ADP [cytosol] + Phosphate [cytosol] + H+ [cytosol] + BIOT [cytosol]. Biotin ABC transporter, no gene assigned.
- H+ [cytosol] + 2 Cl- [extracellular space] => H+ [extracellular space] + 2 Cl- [cytosol]. Chloride/proton antiport, no gene assigned.
- H+ [cytosol] + fe3 [extracellular space] => H+ [extracellular space] + fe3 [cytosol]. TRANS-RXNBWI-115525, no gene assigned.
- Cu2+ [extracellular space] + H2O [cytosol] + ATP [cytosol] => Cu2+ [cytosol] + ADP [cytosol] + Phosphate [cytosol] + H+ [cytosol]. Copper transport via ABC system, encoded by ENW83922.1 or ENW83083.1.
- H2O [cytosol] + ATP [cytosol] + Cu2+ [cytosol] => ADP [cytosol] + Phosphate [cytosol] + Cu2+ [extracellular space] + H+ [cytosol]. Copper-transporting ATPase (EC 3.6.3.-, 3.6.3.4, 3.A.3.-.-), encoded by ENW83922.1 or ENW83083.1.
- Zn2+ [extracellular space] + H2O [cytosol] + ATP [cytosol] => Zn2+ [cytosol] + ADP [cytosol] + Phosphate [cytosol] + H+ [cytosol]. zinc transport via ABC system (EC 3.A.1.15.-, 7.2.2.s), encoded by ENW85419.1 or ENW85417.1 or ENW85420.1.
- Zn2+ [cytosol] + H+ [extracellular space] + K+ [extracellular space] <=> Zn2+ [extracellular space] + H+ [cytosol] + K+ [cytosol]. ZN2t4, encoded by ENW82979.1 or ENW84016.1 or ENW84691.1.
- L-Lysine [extracellular space] + H+ [extracellular space] <=> L-Lysine [cytosol] + H+ [cytosol]. L-lysine transport in via proton symport (periplasm), encoded by ENW80224.1.
- L-Lysine [cytosol] + H+ [extracellular space] <=> L-Lysine [extracellular space] + H+ [cytosol]. L-lysine transport out via proton antiport reversible, encoded by ENW84205.1 or ENW85437.1.
- Mg [cytosol] <=> Mg [extracellular space]. magnesium transport in/out via permease (no H+) (EC 1.A.35.-.-), encoded by ENW84943.1 or ENW79268.1.
- H2O [cytosol] + ATP [cytosol] + Mg [extracellular space] => ADP [cytosol] + Phosphate [cytosol] + H+ [cytosol] + Mg [cytosol]. Mg2+-importing ATPase (EC 3.6.3.2, 7.2.2.m), no gene assigned.

Subsystem: Transport